A KEGG organism pathway
Organism: Rossellomorea sp. y25 (Prokaryotes > Bacteria > Bacilli > Rossellomorea)
Derived from the reference map by orthology, which does not show that the pathway is active here.

## Reactions
* Nitrite => Ammonia. Ammonia + 2 H2O + 6 Oxidized ferredoxin <=> Nitrite + 6 Reduced ferredoxin + 6 H+ (R00790, EC 1.7.7.1). Catalysed by ferredoxin-nitrite reductase: V2W31_12225.

This pathway is Nitrogen cycle - Rossellomorea sp. y25.
KEGG pathway ross01310
Class: Pathway map

This map is essentially the same as map00910 Nitrogen metabolism, but an emphasis here is how chemical compounds are transformed as a biogeochemical cycle and how different microorganisms are involved in specific transformation processes represented by KEGG module M numbers. They include: nitrogen fixation of converting atmospheric nitrogen to ammonia by diazotrophs, such as Rhizobium and Klebsiella, nitrification or oxidation of ammonia to nitrite and nitrate by denitrifying bacteria, such as Nitrosospira, denitrification or reduction of nitrate ultimately to molecular nitrogen by denitrifying bacteria, such as Pseudomonas, dissimilatory nitrate reduction from nitrate to ammonia by many bacteria including Enterobacteria, and annamox or anaerobic ammonium oxidation for conversion of nitrite and ammonium ion directly to molecular nitrogen by certain Planctomycetota. In the nitrogen cycle, eukaryotes are involved only in the energy-consuming assimilatory nitrate reduction. More details of organism groups responsible for each transformation step can be viewed from Taxonomy mapping.
